# Thiamine metabolism - Burkholderia mallei ATCC 23344
KEGG pathway bma00730
Organism: Burkholderia mallei ATCC 23344 (Prokaryotes > Bacteria > Betaproteobacteria > Burkholderia)
Projected from a reference pathway through KEGG orthologs, so not all of it need apply to this organism.
Class: Metabolism > Metabolism of cofactors and vitamins

Thiamine biosynthesis, prokaryotes, AIR (+ DXP/glycine) => TMP/TPP (module M00895, partly present):
(1) Sulfur-carrier protein => Adenylyl-[sulfur-carrier protein]. Reaction R07459. No gene is listed for this step.
(2) Adenylyl-[sulfur-carrier protein] => Thiocarboxy-[sulfur-carrier protein]. Reaction R07461. No gene is listed for this step.
(3) New starting compound: Glycine => Iminoglycine. Glycine + Oxygen <=> Iminoglycine + Hydrogen peroxide (R07463, EC 1.4.3.19). Catalysed by glycine oxidase: BMA2730.
(4) 1-Deoxy-D-xylulose 5-phosphate + Iminoglycine + Thiocarboxy-[sulfur-carrier protein] => 2-[(2R,5Z)-2-Carboxy-4-methylthiazol-5(2H)-ylidene]ethyl phosphate. 1-Deoxy-D-xylulose 5-phosphate + Iminoglycine + Thiocarboxy-[sulfur-carrier protein] <=> 2-[(2R,5Z)-2-Carboxy-4-methylthiazol-5(2H)-ylidene]ethyl phosphate + Sulfur-carrier protein + 2 H2O (R10247, EC 2.8.1.10). Catalysed by thiazole synthase: thiG (BMA2728).
(5) 2-[(2R,5Z)-2-Carboxy-4-methylthiazol-5(2H)-ylidene]ethyl phosphate => 2-(2-Carboxy-4-methylthiazol-5-yl)ethyl phosphate. Reaction R09977. No gene is listed for this step.
(6) New starting compound: Aminoimidazole ribotide => 4-Amino-2-methyl-5-(phosphooxymethyl)pyrimidine. Aminoimidazole ribotide + S-Adenosyl-L-methionine <=> 4-Amino-2-methyl-5-(phosphooxymethyl)pyrimidine + 5'-Deoxyadenosine + L-Methionine + Formate + CO (R03472, EC 4.1.99.17). Catalysed by phosphomethylpyrimidine synthase: thiC (BMA3090).
(7) 4-Amino-2-methyl-5-(phosphooxymethyl)pyrimidine => 4-Amino-5-hydroxymethyl-2-methylpyrimidine diphosphate. ATP + 4-Amino-2-methyl-5-(phosphooxymethyl)pyrimidine <=> ADP + 4-Amino-5-hydroxymethyl-2-methylpyrimidine diphosphate (R04509, EC 2.7.4.7). Catalysed by hydroxymethylpyrimidine/phosphomethylpyrimidine kinase: thiD (BMA1577), BMA2000.
(8) 4-Amino-5-hydroxymethyl-2-methylpyrimidine diphosphate + 2-(2-Carboxy-4-methylthiazol-5-yl)ethyl phosphate => Thiamin monophosphate. 4-Amino-5-hydroxymethyl-2-methylpyrimidine diphosphate + 2-(2-Carboxy-4-methylthiazol-5-yl)ethyl phosphate <=> Thiamin monophosphate + Diphosphate + CO2 (R10712, EC 2.5.1.3). Catalysed by thiamine-phosphate pyrophosphorylase: thiE (BMA2727).
(9) Thiamin monophosphate => Thiamin diphosphate. ATP + Thiamin monophosphate <=> ADP + Thiamin diphosphate (R00617, EC 2.7.4.16). Catalysed by thiamine-monophosphate kinase: thiL (BMA2478).

Thiamine salvage pathway, HMP/HET => TMP (module M00899, partly present):
(1) 5-(2-Hydroxyethyl)-4-methylthiazole => 4-Methyl-5-(2-phosphooxyethyl)thiazole. Reaction R04448. No gene is listed for this step.
(2) New starting compound: 4-Amino-5-hydroxymethyl-2-methylpyrimidine => 4-Amino-2-methyl-5-(phosphooxymethyl)pyrimidine. ATP + 4-Amino-5-hydroxymethyl-2-methylpyrimidine <=> ADP + 4-Amino-2-methyl-5-(phosphooxymethyl)pyrimidine (R03471, EC 2.7.1.49). Catalysed by hydroxymethylpyrimidine/phosphomethylpyrimidine kinase: thiD, BMA2000.
(3) 4-Amino-2-methyl-5-(phosphooxymethyl)pyrimidine => 4-Amino-5-hydroxymethyl-2-methylpyrimidine diphosphate. Reaction R04509 (thiD, BMA2000), as in step 7 of module M00895.
(4) 4-Amino-5-hydroxymethyl-2-methylpyrimidine diphosphate + 4-Methyl-5-(2-phosphooxyethyl)thiazole => Thiamin monophosphate. 4-Amino-5-hydroxymethyl-2-methylpyrimidine diphosphate + 4-Methyl-5-(2-phosphooxyethyl)thiazole <=> Diphosphate + Thiamin monophosphate (R03223, EC 2.5.1.3). Catalysed by thiamine-phosphate pyrophosphorylase: thiE.

Further reactions:
- Thiamin monophosphate => Thiamine. Thiamin monophosphate + H2O <=> Thiamine + Orthophosphate (R02135, EC 3.1.3.1, 3.1.3.100). Catalysed by alkaline phosphatase: BMA0106; ribosome biogenesis GTPase / thiamine phosphate phosphatase: BMA0394.
- Thiamin diphosphate => Thiamin monophosphate. Thiamin diphosphate + H2O <=> Thiamin monophosphate + Orthophosphate (R00615, EC 3.6.1.-). Catalysed by ribosome biogenesis GTPase / thiamine phosphate phosphatase: BMA0394.
- Thiamin diphosphate => Thiamin triphosphate. Thiamin diphosphate + ADP <=> Thiamin triphosphate + AMP (R11319, EC 2.7.4.3). Catalysed by adenylate kinase: adk (BMA2277).
- D-Glyceraldehyde 3-phosphate + Pyruvate => 1-Deoxy-D-xylulose 5-phosphate. Pyruvate + D-Glyceraldehyde 3-phosphate <=> 1-Deoxy-D-xylulose 5-phosphate + CO2 (R05636, EC 2.2.1.7). Catalysed by 1-deoxy-D-xylulose-5-phosphate synthase: dxs (BMAA0330).
- [Enzyme]-cysteine + L-Cysteine => [Enzyme]-S-sulfanylcysteine. [Enzyme]-cysteine + L-Cysteine <=> [Enzyme]-S-sulfanylcysteine + L-Alanine (R07460, EC 2.8.1.7). Catalysed by cysteine desulfurase: iscS-1 (BMA1708), iscS-2 (BMAA0379).

Other genes on the map:
- BMAA0287: putative thiamine-phosphate pyrophosphorylase ThiE
